Path2Models BMID000000142603: Arginine and proline metabolism
Organism: Cyanobium gracile (strain ATCC 27147 / PCC 6307)
33 reactions and 29 genes.
The model assigns no subsystems; reactions are grouped by the KEGG pathway of their KEGG reaction, so a group may be only a fragment of its pathway. Arrows are two-way because the pipeline did not curate directions.

1. 2-(Nomega-L-arginino)succinate arginine-lyase (fumarate-forming), EC 4.3.2.1
   L-argininium(1+) + fumarate(2-) <-> (N(omega)-L-arginino)succinate(1-)  (intracellular)
   Genes: Cyagr_2346

2. L-Citrulline:L-aspartate ligase (AMP-forming), EC 6.3.4.5
   H(+) + diphosphate(3-) + AMP + (N(omega)-L-arginino)succinate(1-) <-> L-citrulline zwitterion + ATP + L-aspartate(1-)  (intracellular)
   Genes: Cyagr_2410

3. Carbamoyl-phosphate:L-ornithine carbamoyltransferase, EC 2.1.3.3
   H(+) + L-citrulline zwitterion + phosphate <-> L-ornithinium(1+) + carbamoyl phosphate(2-)  (intracellular)
   Genes: Cyagr_1260

4. N2-Acetyl-L-ornithine:L-glutamate N-acetyltransferase, EC 2.3.1.35
   L-ornithinium(1+) + N-acetyl-L-glutamate(2-) <-> N(2)-acetyl-L-ornithine zwitterion + L-glutamate  (intracellular)
   Genes: Cyagr_2744

5. N2-Acetyl-L-ornithine amidohydrolase, EC 3.5.1.14, 3.5.1.16
   H2O + N(2)-acetyl-L-ornithine zwitterion <-> L-ornithinium(1+) + acetate  (intracellular)
   Genes: Cyagr_2744

6. N-Acetylputrescine acetylhydrolase, EC 3.5.1.62
   putrescine + acetate <-> N-acetylputrescinium + H2O  (intracellular)
   Genes: Cyagr_2829

7. acetyl-CoA:putrescine N-acetyltransferase, EC 2.3.1.57
   H(+) + N-acetylputrescinium + CoA <-> putrescine + acetyl-CoA(4-)  (intracellular)
   Genes: Cyagr_2829

8. acetyl-CoA:L-glutamate N-acetyltransferase, EC 2.1.4.1, 2.3.1.1
   H(+) + CoA + N-acetyl-L-glutamate(2-) <-> acetyl-CoA(4-) + L-glutamate  (intracellular)
   Genes: Cyagr_2744

9. L-Glutamate:ammonia ligase (ADP-forming), EC 6.3.1.2
   H(+) + L-glutamine zwitterion + ADP + phosphate <-> NH4(+) + ATP + L-glutamate  (intracellular)
   Genes: Cyagr_0475 or Cyagr_0996 or Cyagr_1005 or Cyagr_1013 or Cyagr_1554

10. L-Glutamine amidohydrolase, EC 1.4.1.13, 1.4.7.1, 3.5.1.2, 3.5.1.38, 4.3.3.6, 6.3.5.4, 6.3.5.5
   H2O + L-glutamine zwitterion <-> NH4(+) + L-glutamate  (intracellular)
   Genes: Cyagr_1554 or Cyagr_0475 or Cyagr_0996 or Cyagr_1005 or Cyagr_1013

11. L-erythro-4-hydroxyglutamate:2-oxoglutarate aminotransferase, EC 2.6.1.1, 2.6.1.23
   2-oxoglutarate + 4-hydroxy-L-glutamate(1-) <-> L-glutamate + D-4-hydroxy-2-oxoglutarate  (intracellular)
   Genes: Cyagr_0685

12. D-4-Hydroxy-2-oxoglutarate glyoxylate-lyase, EC 4.1.1.3, 4.1.2.14, 4.1.3.16
   pyruvate + glyoxylate <-> D-4-hydroxy-2-oxoglutarate  (intracellular)
   Genes: Cyagr_1881

13. D-Aspartate:2-oxoglutarate aminotransferase, EC 2.6.1.21
   4-hydroxy-L-glutamate(1-) + oxaloacetate <-> D-4-hydroxy-2-oxoglutarate + D-aspartate(1-)  (intracellular)
   Genes: Cyagr_0685

14. ATP:L-glutamate 5-phosphotransferase, EC 2.7.2.11
   ATP + L-glutamate <-> L-gamma-glutamyl phosphate(2-) + ADP  (intracellular)
   Genes: Cyagr_0745

15. L-glutamate-5-semialdehyde:NADP+ 5-oxidoreductase (phosphorylating), EC 1.2.1.41
   H(+) + L-gamma-glutamyl phosphate(2-) + NADPH <-> L-glutamic 5-semialdehyde zwitterion + NADP(+) + phosphate  (intracellular)
   Genes: Cyagr_0134

16. N-acetyl-L-glutamate-5-semialdehyde:NADP+ 5-oxidoreductase (phosphrylating), EC 1.2.1.38
   H(+) + N-acetyl-L-gamma-glutamyl phosphate(3-) + NADPH <-> 2-acetamido-5-oxopentanoate + NADP(+) + phosphate  (intracellular)
   Genes: Cyagr_0591

17. L-Proline:NADP+ 5-oxidoreductase, EC 1.5.1.2
   2 H(+) + (S)-1-pyrroline-5-carboxylate + NADPH <-> L-proline + NADP(+)  (intracellular)
   Genes: Cyagr_2999

18. trans-4-Hydroxy-L-proline:NADP+ 5-oxidoreductase, EC 1.5.1.12, 1.5.1.2
   H(+) + H(+) + NADPH + 1-pyrroline-3-hydroxy-5-carboxylate <-> NADP(+) + trans-4-hydroxy-L-proline zwitterion  (intracellular)
   Genes: Cyagr_2999

19. trans-4-Hydroxy-L-proline:NAD+ 5-oxidoreductase, EC 1.5.1.12, 1.5.1.2
   H(+) + H(+) + NADH(2-) + 1-pyrroline-3-hydroxy-5-carboxylate <-> NAD(+) + trans-4-hydroxy-L-proline zwitterion  (intracellular)
   Genes: Cyagr_2999

20. trans-4-Hydroxy-L-proline:(acceptor) oxidoreductase, EC 1.5.-.-, 1.5.1.12, 1.5.99.8
   H(+) + FADH2 + 1-pyrroline-3-hydroxy-5-carboxylate <-> trans-4-hydroxy-L-proline zwitterion + FAD  (intracellular)
   Genes: Cyagr_2999

21. L-Proline:NAD+ 5-oxidoreductase, EC 1.5.1.2, 1.5.99.8
   H(+) + H(+) + NADH(2-) + (S)-1-pyrroline-5-carboxylate <-> L-proline + NAD(+)  (intracellular)
   Genes: Cyagr_2999

22. L-glutamate:NAD+ oxidoreductase (deaminating), EC 1.4.1.2, 1.4.1.3, 1.4.1.4
   H2O + NAD(+) + L-glutamate <-> H(+) + NADH(2-) + NH4(+) + 2-oxoglutarate  (intracellular)
   Genes: Cyagr_0685

23. L-Glutamate:NADP+ oxidoreductase (deaminating), EC 1.4.1.13, 1.4.1.2, 1.4.1.3, 1.4.1.4
   H2O + NADP(+) + L-glutamate <-> H(+) + NH4(+) + 2-oxoglutarate + NADPH  (intracellular)
   Genes: Cyagr_0685

24. Urea amidohydrolase, EC 3.5.1.5
   2 H(+) + urea + H2O <-> CO(2) + 2 NH4(+)  (intracellular)
   Genes: Cyagr_2555 or Cyagr_2556 or Cyagr_2557

25. S-adenosyl-L-methionine carboxy-lyase [(5-deoxy-5-adenosyl)(3-aminopropyl)methylsulfonium-forming], EC 4.1.1.50
   H(+) + S-adenosyl-L-methionine <-> CO(2) + S-adenosylmethioninaminium  (intracellular)
   Genes: Cyagr_1670

26. S-adenosylmethioninamine:putrescine 3-aminopropyltransferase, EC 2.5.1.16
   H(+) + spermidine(3+) + 5'-S-methyl-5'-thioadenosine <-> putrescine + S-adenosylmethioninaminium  (intracellular)
   Genes: Cyagr_0660 or Cyagr_2519

27. S-adenosylmethioninamine:spermidine 3-aminopropyltransferase, EC 2.5.1.16, 2.5.1.22
   H(+) + 5'-S-methyl-5'-thioadenosine + spermine(4+) <-> spermidine(3+) + S-adenosylmethioninaminium  (intracellular)
   Genes: Cyagr_0660 or Cyagr_2519

28. Agmatine amidinohydrolase, EC 3.5.3.11
   H2O + agmatinium(2+) <-> urea + putrescine  (intracellular)
   Genes: Cyagr_0993 or Cyagr_2520

29. L-arginine carboxy-lyase (agmatine-forming), EC 4.1.1.19
   H(+) + L-argininium(1+) <-> CO(2) + agmatinium(2+)  (intracellular)
   Genes: Cyagr_2737

30. N-Acetylputrescine:oxygen oxidoreductase(deaminating)(flavin-containing), EC 1.4.3.4
   H(+) + NH4(+) + 4-acetamidobutanal + hydrogen peroxide <-> H(+) + N-acetylputrescinium + H2O + dioxygen  (intracellular)
   Genes: Cyagr_3104

31. L-proline:(acceptor) oxidoreductase, EC 1.5.99.8
   H(+) + AH2 + (S)-1-pyrroline-5-carboxylate <-> L-proline + an oxidized electron acceptor  (intracellular)
   Genes: Cyagr_2999

32. ATP:N-acetyl-L-glutamate 5-phosphotransferase, EC 2.7.2.8
   ATP + N-acetyl-L-glutamate(2-) <-> N-acetyl-L-gamma-glutamyl phosphate(3-) + ADP  (intracellular)
   Genes: Cyagr_0080

33. Creatinine amidohydrolase, EC 3.5.2.10
   creatinine + H2O <-> creatine zwitterion  (intracellular)
   Genes: Cyagr_0040 or Cyagr_1897

Genes: Cyagr_2555, Cyagr_2556, Cyagr_2557, Cyagr_2410, Cyagr_2346, Cyagr_0475, Cyagr_0996, Cyagr_1005, Cyagr_1013, Cyagr_1554, Cyagr_0660, Cyagr_2519, Cyagr_1670, Cyagr_1260, Cyagr_2744, Cyagr_0080, Cyagr_0591, Cyagr_2999, Cyagr_0685, Cyagr_1881, Cyagr_2737, Cyagr_0993, Cyagr_2520, Cyagr_0745, Cyagr_0134, Cyagr_2829, Cyagr_3104, Cyagr_0040, Cyagr_1897